Tryptophan metabolism in Streptomyces griseus subsp. griseus (strain JCM 4626 / NBRC 13350)
Subsystem of Path2Models BMID000000140768, a genome-scale metabolic model of Streptomyces griseus subsp. griseus (strain JCM 4626 / NBRC 13350). It holds 16 reactions and 36 genes.
The model assigns no subsystems; reactions are grouped by the KEGG pathway of their KEGG reaction, so a group may be only a fragment of its pathway. Arrows are two-way because the pipeline did not curate directions.

1. (S)-3-Hydroxybutanoyl-CoA hydro-lyase, EC 4.2.1.-, 4.2.1.116, 4.2.1.17, 4.2.1.55
   H2O + crotonoyl-CoA(4-) ⇌ (S)-3-hydroxybutanoyl-CoA(4-)  (intracellular)
   Genes: SGR_1217 or SGR_1219 or SGR_3090 or SGR_5500 or SGR_6832 or SGR_993

2. (S)-3-Hydroxybutanoyl-CoA:NAD+ oxidoreductase, EC 1.1.1.157, 1.1.1.211, 1.1.1.35
   H(+) + NADH(2-) + acetoacetyl-CoA(4-) ⇌ (S)-3-hydroxybutanoyl-CoA(4-) + NAD(+)  (intracellular)
   Genes: SGR_993 or SGR_1166 or SGR_1384 or SGR_1645 or SGR_2152 or SGR_5942 or SGR_6649

3. 2-oxoadipate dehydrogenase complex, EC 1.2.1.52, 1.2.4.2, 1.8.1.4, 2.3.1.61
   CoA + 2-oxoadipate(2-) + NAD(+) ⇌ NADH(2-) + CO(2) + glutaryl-CoA(5-)  (intracellular)
   Genes: SGR_2226

4. Glutaryl-CoA:(acceptor) 2,3-oxidoreductase (decarboxylating), EC 1.3.8.6, 1.3.99.7
   CO(2) + crotonoyl-CoA(4-) + a reduced electron-transfer flavoprotein ⇌ Electron-transferring flavoprotein + glutaryl-CoA(5-)  (intracellular)
   Genes: SGR_5750

5. L-tryptophan:oxygen 2-oxidoreductase (decarboxylating), EC 1.13.12.3
   dioxygen + L-tryptophan zwitterion ⇌ CO(2) + H2O + indole-3-acetamide  (intracellular)
   Genes: SGR_6070

6. Indole-3-acetamide amidohydrolase, EC 3.5.1.4
   H2O + indole-3-acetamide ⇌ NH4(+) + indole-3-acetate  (intracellular)
   Genes: SGR_1226 or SGR_2517

7. Indole-3-acetaldehyde:NAD+ oxidoreductase, EC 1.2.1.3
   H2O + indole-3-acetaldehyde + NAD(+) ⇌ 2 H(+) + NADH(2-) + indole-3-acetate  (intracellular)
   Genes: SGR_2630 or SGR_351 or SGR_5794 or SGR_6067

8. 5-Hydroxyindoleacetaldehyde:NAD+ oxidoreductase, EC 1.2.1.3
   2 H(+) + NADH(2-) + (5-hydroxyindol-3-yl)acetate ⇌ (5-hydroxyindol-3-yl)acetaldehyde + H2O + NAD(+)  (intracellular)
   Genes: SGR_2630 or SGR_351 or SGR_5794 or SGR_6067

9. 5-hydroxyindoleacetaldehyde:oxygen oxidoreductase, EC 1.2.3.1
   H(+) + (5-hydroxyindol-3-yl)acetate + hydrogen peroxide ⇌ (5-hydroxyindol-3-yl)acetaldehyde + H2O + dioxygen  (intracellular)
   Genes: SGR_2630 or SGR_351 or SGR_5794 or SGR_6067

10. R02670, EC 1.11.1.21, 1.11.1.6
   2 H(+) + 2 hydrogen peroxide + 2 superoxide + Cinnavalininate ⇌ 2 3-hydroxyanthranilate + 4 dioxygen  (intracellular)
   Genes: SGR_1323 or SGR_1958 or SGR_2316 or SGR_6387

11. 3-Hydroxy-L-kynurenine hydrolase, EC 3.7.1.3
   H2O + 3-hydroxy-L-kynurenine zwitterion ⇌ H(+) + L-alanine zwitterion + 3-hydroxyanthranilate  (intracellular)
   Genes: SGR_3413

12. Formylkynurenine hydrolase, EC 3.7.1.3
   H(+) + N-formylanthranilate + L-alanine zwitterion ⇌ N-formyl-L-kynurenine zwitterion + H2O  (intracellular)
   Genes: SGR_3413

13. L-tryptophan:oxygen 2,3-oxidoreductase (decyclizing), EC 1.13.11.11, 1.13.11.52
   dioxygen + L-tryptophan zwitterion ⇌ N-formyl-L-kynurenine zwitterion  (intracellular)
   Genes: SGR_3414

14. L-Kynurenine hydrolase, EC 3.7.1.3
   H2O + L-kynurenine zwitterion ⇌ H(+) + anthranilate + L-alanine zwitterion  (intracellular)
   Genes: SGR_3413

15. L-Kynurenine,NADPH:oxygen oxidoreductase (3-hydroxylating), EC 1.14.13.9
   H2O + NADP(+) + 3-hydroxy-L-kynurenine zwitterion ⇌ H(+) + L-kynurenine zwitterion + dioxygen + NADPH  (intracellular)
   Genes: SGR_899

16. Acetyl-CoA:acetyl-CoA C-acetyltransferase, EC 2.3.1.16, 2.3.1.9
   CoA + acetoacetyl-CoA(4-) ⇌ 2 acetyl-CoA(4-)  (intracellular)
   Genes: SGR_1380 or SGR_2138 or SGR_4215 or SGR_4450 or SGR_5170 or SGR_5494 or SGR_6835 or SGR_994

Genes: SGR_993, SGR_1166, SGR_1384, SGR_1645, SGR_2152, SGR_5942, SGR_6649, SGR_1217, SGR_1219, SGR_3090, SGR_5500, SGR_6832, SGR_1380, SGR_2138, SGR_4215, SGR_4450, SGR_5170, SGR_5494, SGR_6835, SGR_994, SGR_5750, SGR_1323, SGR_1958, SGR_2316, SGR_6387, SGR_2226, SGR_3413, SGR_899, SGR_3414, SGR_6070, SGR_2630, SGR_351, SGR_5794, SGR_6067, SGR_1226, SGR_2517